AGORA2 Bacillus cereus AH820: Xenobiotics metabolism
Organism: Bacillus cereus AH820
45 reactions and 52 genes.

- Aldophosphamide + H+ + NADH <=> Alcophosphamide + NAD+ in the cytosol. alcophosphamide:NAD+ oxidoreductase, encoded by WP_000437345.1 or WP_000645283.1 or WP_041185108.1 or WP_000021735.1 or BCAH820_RS13335 or WP_001158518.1 or BCAH820_RS22150 or BCAH820_RS11510 or WP_000644533.1.
- 1,4-Benzenedicarboxylic acid + H+ + NADH + O2 => (3S,4R)-3,4-Dihydroxycyclohexa-1,5-diene-1,4-dicarboxylate + NAD+ in the cytosol. benzene-1,4-dicarboxylate, NADH:oxygen oxidoreductase, encoded by WP_000947709.1.
- H2O + NAD+ + o-Formylbenzoic acid <=> 2 H+ + NADH + Phthalate in the cytosol. 2-carboxybenzaldehyde dehydrogenase, encoded by WP_001290620.1 or WP_000414849.1 or BCAH820_RS18985 or BCAH820_RS12325.
- Cycloeucalenol <=> Obtusifoliol in the cytosol. Cycloeucalenol lyase (cyclopropane-decyclizing), encoded by WP_000216678.1.
- Cyclohexylamine + H2O + O2 => Cyclohexanone + Hydrogen peroxide + Ammonium in the cytosol. Cyclohexylamine:oxygen oxidoreductase (deaminating), encoded by WP_001138563.1 or BCAH820_RS22455.
- 6-Oxohexanoate + H+ <=> Cyclohexan-1,2-dione + H2O in the cytosol. cyclohexane-1,2-dione acylhydrolase (decyclizing), encoded by WP_000674021.1 or BCAH820_RS01300.
- Acetyl-CoA + Chloramphenicol <=> Chloramphenicol 3-acetate + CoA in the cytosol. Acetyl-CoA:chloramphenicol O3-acetyltransferase, encoded by BCAH820_RS24145 or WP_001167650.1.
- cis-3-Chloro-2-propene-1-ol + NAD+ <=> cis-3-Chloroallyl aldehyde + H+ + NADH in the cytosol. cis-3-Chloro-2-propene-1-ol:NAD+ oxidoreductase, encoded by BCAH820_RS11510 or WP_000644533.1 or BCAH820_RS22150 or WP_001158518.1 or BCAH820_RS13335 or WP_000021735.1 or WP_041185108.1 or WP_000645283.1 or WP_000437345.1.
- Cyclopropylmelamine + H2O + H+ <=> N-Cyclopropylammeline + Ammonium in the cytosol. Cyromazine hydrolase, encoded by BCAH820_RS21665.
- N-Cyclopropylammeline + H2O + H+ <=> N-Cyclopropylammelide + Ammonium in the cytosol. N-Cyclopropylammeline Hydrolase, encoded by BCAH820_RS21665.
- N-Cyclopropylammelide + H2O + H+ <=> Cyanuric acid + Cyclopropylamine in the cytosol. N-Cyclopropylammelide Hydrolase, encoded by BCAH820_RS21665.
- Cephalosporin C + H2O <=> Acetate + Deacetylcephalosporin C + H+ in the cytosol. Cephalosporin-C acetylhdrolase, encoded by WP_000759154.1.
- 3,4-Dichloroaniline + Malonyl-CoA <=> N-(3,4-Dichlorophenyl)-malonamate + CoA in the cytosol. Malonyl-CoA:3,4-dichloroaniline N-malonyltransferase, encoded by BCAH820_RS17495.
- Dichloromethane + H2O <=> 2 Hydrochloric Acid + formaldehyde in the cytosol. Dichloromethane chloride-lyase (chloride-hydrolysing), encoded by BCAH820_RS06425.
- formaldehyde + Mycothiol + NAD+ <=> H+ + NADH + S-Formylmycothiol in the cytosol. formaldehyde:NAD+ oxidoreductase (mycothiol-formylating), encoded by WP_000414849.1 or WP_001290620.1 or BCAH820_RS12325 or BCAH820_RS18985.
- 5,6-Dihydro-5-fluorouracil + H2O <=> alpha-Fluoro-beta-ureidopropionic acid + H+ in the cytosol. 5,6-dihydro-5-fluorouracil amidohydrolase, encoded by BCAH820_RS17265 or BCAH820_RS11355.
- 5-Deoxy-5-fluorocytidine + H2O + H+ <=> 5-Deoxy-5-fluorouridine + Ammonium in the cytosol. 5-deoxy-5-fluorocytidine aminohydrolase, encoded by BCAH820_RS20940.
- S-Adenosyl-L-homocysteine + Erythromycin B + H+ <=> S-Adenosyl-L-methionine + Erythromycin D in the cytosol. S-adenosyl-L-methionine:erythromycin-D 3-O-methyltransferase, encoded by BCAH820_RS06475.
- S-Adenosyl-L-homocysteine + Erythromycin A + H+ <=> S-Adenosyl-L-methionine + Erythromycin C in the cytosol. S-adenosyl-L-methionine:erythromycin-C 3-O-methyltransferase, encoded by BCAH820_RS06475.
- 5-Fluorodeoxyuridine + ATP <=> 5-Fluorodeoxyuridine monophosphate + ADP in the cytosol. ATP:5-fluorodeoxyuridine 5-phosphotransferase, encoded by WP_000380503.1.
- 5-Fluorouracil + H+ + 5-Phospho-alpha-D-ribose 1-diphosphate <=> 5-Fluorouridine monophosphate + Diphosphate in the cytosol. 5-fluorouridine monophosphate:diphosphate phospho-alpha-D-ribosyl-transferase, encoded by WP_000879029.1 or BCAH820_RS01695.
- ATP + Guanidinoethyl methyl phosphate <=> ADP + H+ + N-Phosphoguanidinoethyl methyl phosphate in the cytosol. ATP:guanidinoethyyl-methyl-phosphate phosphotransferase, encoded by BCAH820_RS19960 or WP_000423561.1.
- H2O + 2-(2-Hydroxyphenyl)benzenesulfinate <=> 2-Hydroxybiphenyl + H+ + Sulfite in the cytosol. 2-hydroxybiphenyl-2-sulfinate sulfohydrolase, encoded by BCAH820_RS20080 or WP_000415202.1.
- Chloral Hydrate + H+ + NADH => Trichloroethanol + H2O + NAD+ in the cytosol. Trichloroethanol:NAD+ Oxidoreductase (EC 1.1.1.1), encoded by WP_000645283.1 or WP_041185108.1 or WP_000437345.1 or WP_001158518.1 or BCAH820_RS22150 or WP_000644533.1 or BCAH820_RS11510 or WP_000021735.1 or BCAH820_RS13335.
- 2-Hydroxy-4-hydroxymethyl-benzaldehyde + H2O + NAD+ <=> 4-Hydroxymethylsalicylate + 2 H+ + NADH in the cytosol. 4-Hydroxymethylsalicylaldehyde: NAD+ Oxidoreductase, encoded by BCAH820_RS12325 or BCAH820_RS18985 or WP_001290620.1 or WP_000414849.1.
- 1-Hydroxy-2-naphthaldehyde + H2O + NAD+ <=> 1-Hydroxy-2-naphthoate + 2 H+ + NADH in the cytosol. 1-Hydroxy-2-naphthaldehyde: NAD+ Oxidoreductase, encoded by WP_001290620.1 or WP_000414849.1 or BCAH820_RS12325 or BCAH820_RS18985.
- 6-Oxo-2-hydroxycyclohexane-1-carboxyl-CoA + H2O <=> 3-Hydroxypimelyl-CoA + H+ in the cytosol. 2-hydroxy-6-oxocyclohexane-1-carbonyl-CoA hydrolase (decyclizing), encoded by BCAH820_RS28535 or WP_000053340.1.
- 4-Hydroxy-5-phenyltetrahydro-1,3-oxazin-2-one + NAD+ <=> 5-Phenyl-1,3-oxazinane-2,4-dione + H+ + NADH in the cytosol. 4-hydroxy-5-phenyltetrahydro-1,3-oxazin-2-one:NAD+ oxidoreductase, encoded by WP_041185108.1 or WP_000645283.1 or WP_000437345.1 or WP_000644533.1 or BCAH820_RS11510 or WP_001158518.1 or BCAH820_RS22150 or BCAH820_RS13335 or WP_000021735.1.
- 3-Isopropylbut-3-enoyl-CoA + H2O <=> 3-Isopropylbut-3-enoic acid + CoA + 2 H+ in the cytosol. 3-Isopropylbut-3-enoyl-CoA thioesterase, encoded by WP_000053340.1 or BCAH820_RS28535.
- Isopenicillin N <=> Penicillin N in the cytosol. Isopenicillin N epimerase?è, encoded by WP_000868738.1 or WP_001025549.1.
- 2-Oxocyclohexane-1-carbonyl-CoA + H2O <=> 2 H+ + Pimeloyl-CoA in the cytosol. 2-Ketocyclohexane-1-carboxyl-CoA Hydrolase, encoded by BCAH820_RS28535 or WP_000053340.1.
- ATP + Deoxy-5-methylcytidylate <=> 5-Methyldeoxycytidine diphosphate + ADP in the cytosol. ATP:5-methyldeoxycytidine-5-phosphate phosphotransferase, encoded by WP_000042663.1 or WP_001248056.1.
- H2O + 2-Hydroxy-3-methylbenzaldehyde + NAD+ <=> 3-Methylsalicylate + 2 H+ + NADH in the cytosol. 3-Methylsalicylaldehyde: NAD+ Oxidoreductase, encoded by BCAH820_RS12325 or BCAH820_RS18985 or WP_000414849.1 or WP_001290620.1.
- Thiopurine + 2 H2O + 2 O2 => 6-Thiourate + 2 Hydrogen peroxide in the cytosol. 6-mercaptopurin:oxygen oxidoreductase, encoded by WP_000939611.1.
- 1-Naphthaldehyde + H2O + NAD+ <=> alpha-Naphthoic acid + 2 H+ + NADH in the cytosol. 1-Naphthaldehyde: NAD+ Oxidoreductase, encoded by BCAH820_RS18985 or BCAH820_RS12325 or WP_000414849.1 or WP_001290620.1.
- 2-Naphthaldehyde + H2O + NAD+ <=> beta-Naphthoic acid + 2 H+ + NADH in the cytosol. 2-Naphthaldehyde: NAD+ Oxidoreductase, encoded by WP_001290620.1 or WP_000414849.1 or BCAH820_RS12325 or BCAH820_RS18985.
- H2O + Penicillin <=> H+ + Penicilloic acid in the cytosol. Penicillin hydrolase, encoded by BCAH820_RS11355 or BCAH820_RS17265.
- H2O + Penicillin G => Benzylpenicilloic acid + H+ in the cytosol. Penicillin G Hydrolase, encoded by BCAH820_RS11355 or BCAH820_RS17265.
- H2O + Paraoxon <=> 4-nitrophenolate + Diethylphosphoric acid + H+ in the cytosol. Paraoxon Hydrolase, encoded by WP_000687376.1 or BCAH820_RS07115.
- H2O + Parathion <=> 4-nitrophenolate + Diethylthiophosphoric acid + H+ in the cytosol. Parathion Hydrolase, encoded by WP_000687376.1 or BCAH820_RS07115.
- 2-Phenyl-1,3-propanediol monocarbamate + NAD+ <=> 3-Carbamoyl-2-phenylpropionaldehyde + H+ + NADH in the cytosol. 2-phenyl-1,3-propanediol monocarbamate:NAD+ oxidoreductase, encoded by WP_000645283.1 or WP_041185108.1 or WP_000437345.1 or WP_001158518.1 or BCAH820_RS22150 or WP_000644533.1 or BCAH820_RS11510 or WP_000021735.1 or BCAH820_RS13335.
- ATP + Streptomycin <=> ADP + Streptomycin 6-phosphate in the cytosol. ATP:streptomycin 6-phosphotransferase, encoded by BCAH820_RS00105 or BCAH820_RS00100.
- NAD+ + trans-3-Chloro-2-propene-1-ol <=> H+ + NADH + trans-3-Chloroallyl aldehyde in the cytosol. trans-3-Chloro-2-propene-1-ol:NAD+ oxidoreductase, encoded by WP_000644533.1 or BCAH820_RS11510 or WP_001158518.1 or BCAH820_RS22150 or BCAH820_RS13335 or WP_000021735.1 or WP_041185108.1 or WP_000645283.1 or WP_000437345.1.
- 6-Thioinosine 5-monophosphate + H2O + NAD+ <=> 6-Thioxanthine 5-monophosphate + H+ + NADH in the cytosol. 6-thioinosine 5-monophosphate:NAD+ oxidoreductase, encoded by WP_000264084.1.
- ATP + Viomycin <=> ADP + H+ + O-Phosphoviomycin in the cytosol. ATP:viomycin O-phosphotransferase, encoded by WP_000715480.1 or WP_001277572.1 or BCAH820_RS21540 or WP_000977671.1.

Genes: WP_000437345.1, WP_000645283.1, WP_041185108.1, WP_000021735.1, BCAH820_RS13335, WP_001158518.1, BCAH820_RS22150, BCAH820_RS11510, WP_000644533.1, WP_000947709.1, WP_001290620.1, WP_000414849.1, BCAH820_RS18985, BCAH820_RS12325, WP_000216678.1, WP_001138563.1, BCAH820_RS22455, WP_000674021.1, BCAH820_RS01300, BCAH820_RS24145, WP_001167650.1, BCAH820_RS21665, WP_000759154.1, BCAH820_RS17495, BCAH820_RS06425, BCAH820_RS17265, BCAH820_RS11355, BCAH820_RS20940, BCAH820_RS06475, WP_000380503.1, WP_000879029.1, BCAH820_RS01695, BCAH820_RS19960, WP_000423561.1, BCAH820_RS20080, WP_000415202.1, BCAH820_RS28535, WP_000053340.1, WP_000868738.1, WP_001025549.1, WP_000042663.1, WP_001248056.1, WP_000939611.1, WP_000687376.1, BCAH820_RS07115, BCAH820_RS00105, BCAH820_RS00100, WP_000264084.1, WP_000715480.1, WP_001277572.1, BCAH820_RS21540, WP_000977671.1